One subsystem of Path2Models BMID000000141247, a genome-scale metabolic model of Cupriavidus necator (strain ATCC 17699 / H16 / DSM 428 / Stanier 337): 4 reactions and 11 genes.
The model assigns no subsystems; reactions are grouped by the KEGG pathway of their KEGG reaction, so a group may be only a fragment of its pathway. Arrows are two-way because the pipeline did not curate directions.

- H2O + dopamine + dioxygen ⇌ 3,4-dihydroxyphenylacetaldehyde + NH4(+) + hydrogen peroxide in the intracellular. 4-(2-Aminoethyl)-1,2-benzenediol:oxygen oxidoreductase(deaminating)(flavin-containing) (EC 1.4.3.21, 1.4.3.4, 1.4.3.6, 1.4.9.2), encoded by H16_A0831 or H16_A0845 or MetaCyc_GJUJ_830_MONOMER.
- H(+) + H2O + dioxygen + L-tyrosine zwitterion ⇌ H(+) + NH4(+) + 3-(4-hydroxyphenyl)pyruvate + hydrogen peroxide in the intracellular. L-Tyrosine:oxygen oxidoreductase (deaminating) (EC 1.4.3.2), encoded by H16_A0793 or H16_A1151 or H16_A3415 or H16_B1081.
- 2-oxoglutarate + L-tyrosine zwitterion ⇌ 3-(4-hydroxyphenyl)pyruvate + L-glutamate in the intracellular. L-tyrosine:2-oxoglutarate aminotransferase (EC 2.6.1.1, 2.6.1.5, 2.6.1.57, 2.6.1.9), encoded by H16_A0793 or H16_A3415 or H16_A1151 or H16_B1081 or MetaCyc_GJUJ_4787_MONOMER or MetaCyc_GJUJ_1148_MONOMER or MetaCyc_GJUJ_1491_MONOMER.
- H(+) + L-tyrosine zwitterion ⇌ CO(2) + tyramine in the intracellular. L-tyrosine carboxy-lyase (tyramine-forming) (EC 4.1.1.25, 4.1.1.28), encoded by MetaCyc_GJUJ_1022_MONOMER.

Subsystem: Isoquinoline alkaloid biosynthesis